One subsystem of allOutput (diCenzo-GC/S_meliloti_pSymA_swapping), a genome-scale metabolic model of an organism or community that the file does not name: 16 reactions and 25 genes.
The model file names no subsystems; reactions are grouped by the subsystem or pathway that their identifiers have in BiGG, VMH, KEGG or MetaCyc, so a group may be only a fragment of its pathway.

reaction | equation | compartment | EC | gene rule | PMID
UDP-L-arabinose 4-epimerase | UDP-L-arabinose ⇌ UDP-xylose | cytosol | 5.1.3.5 | Annotated_BL225C.CDS.12932 | -
ATP:D-glucosamine phosphotransferase | ATP + GLUM ⇌ ADP + D-Glucosamine phosphate | cytosol | 2.7.1.1, 2.7.1.8 | Annotated_BL225C.CDS.10441 | -
D-Glucosamine-6-phosphate ketol-isomerase(deaminating) | H2O + D-Glucosamine phosphate → NH3 + D-fructose-6-phosphate | cytosol | 3.5.99.6 | Annotated_BL225C.CDS.12666 or Annotated_BL225C.CDS.10443 | -
N-Acetyl-D-glucosamine-6-phosphate amidohydrolase | H2O + N-Acetyl-D-glucosamine 6-phosphate ⇌ Acetate + D-Glucosamine phosphate | cytosol | 3.5.1.25 | Annotated_BL225C.CDS.10444 | -
D-Glucosamine 1-phosphate 1,6-phosphomutase | D-Glucosamine1-phosphate ⇌ D-Glucosamine phosphate | cytosol | 5.4.2.10 | Annotated_BL225C.CDS.12721 or Annotated_BL225C.CDS.9698 | -
UDP-6-sulfo-6-deoxyglucose sulfohydrolase | UDP-glucose + Sulfite ⇌ H2O + UDP-6-sulfoquinovose | cytosol | 3.13.1.1 | Annotated_BL225C.CDS.9709 | -
Hexosaminidase | H2O + Chitobiose → 2 N-Acetyl-D-glucosamine | cytosol | 3.2.1.52 | Annotated_BL225C.CDS.12564 | -
ATP:N-acetyl-D-glucosamine 6-phosphotransferase | ATP + N-Acetyl-D-glucosamine ⇌ ADP + N-Acetyl-D-glucosamine 6-phosphate | cytosol | 2.7.1.59 | Annotated_BL225C.CDS.10441 | -
N-Acetylneuraminate pyruvate-lyase | Neu5Ac ⇌ Pyruvate + N-Acetyl-D-mannosamine | cytosol | 2.7.1.59, 4.1.3.3, 4.2.1.66 | Annotated_BL225C.CDS.13081 | -
ATP:N-acyl-D-mannosamine 6-phosphotransferase | ATP + N-Acetyl-D-mannosamine ⇌ ADP + N-Acetylmannosamine 6-phosphate | cytosol | 2.7.1.60 | Annotated_BL225C.CDS.10446 | -
CDPglucose 4,6-hydro-lyase | CDP-glucose → H2O + CDP-4-dehydro-6-deoxy-D-glucose | cytosol | 4.2.1.45 | Annotated_BL225C.CDS.13687 | -
UDP-N-acetylmuramate:NADP+ oxidoreductase | NADP + UDP-MurNAc ⇌ NADPH + H+ + UDP-N-acetylglucosamine enolpyruvate | cytosol | 1.1.1.158, 1.3.1.98 | Annotated_BL225C.CDS.9128 | -
Acetyl-CoA:D-glucosamine-1-phosphate N-acetyltransferase | Acetyl-CoA + D-Glucosamine1-phosphate → CoA + H+ + N-Acetyl-D-glucosamine1-phosphate | cytosol | 2.3.1.157 | Annotated_BL225C.CDS.8543 and Annotated_BL225C.CDS.8543 | -
UTP:N-acetyl-alpha-D-glucosamine-1-phosphate uridylyltransferase | UTP + N-Acetyl-D-glucosamine1-phosphate ⇌ PPi + UDP-N-acetylglucosamine | cytosol | 2.7.7.23 | Annotated_BL225C.CDS.8543 and Annotated_BL225C.CDS.8543 | -
UDP-N-acetyl-D-glucosamine 4-epimerase | UDP-N-acetylglucosamine ⇌ UDP-N-acetyl-D-galactosamine | cytosol | 5.1.3.2, 5.1.3.7 | (Annotated_BL225C.CDS.12333 or Annotated_BL225C.CDS.7323 or Annotated_BL225C.CDS.11360 or Annotated_BL225C.CDS.8106 or Annotated_BL225C.CDS.10349 or Annotated_BL225C.CDS.10590 or Annotated_BL225C.CDS.12932 or Annotated_BL225C.CDS.12740 or Annotated_BL225C.CDS.12656 or Annotated_BL225C.CDS.9711) or (Annotated_BL225C.CDS.10655) | -
Phosphoenolpyruvate:UDP-N-acetyl-D-glucosamine | Phosphoenolpyruvate + UDP-N-acetylglucosamine → H+ + Phosphate + UDP-N-acetylglucosamine enolpyruvate | cytosol | 2.5.1.7 | Annotated_BL225C.CDS.7358 | -

Genes: Annotated_BL225C.CDS.10441, Annotated_BL225C.CDS.12932, Annotated_BL225C.CDS.10446, Annotated_BL225C.CDS.9709, Annotated_BL225C.CDS.12564, Annotated_BL225C.CDS.8543, Annotated_BL225C.CDS.12333, Annotated_BL225C.CDS.7323, Annotated_BL225C.CDS.11360, Annotated_BL225C.CDS.8106, Annotated_BL225C.CDS.10349, Annotated_BL225C.CDS.10590, Annotated_BL225C.CDS.12740, Annotated_BL225C.CDS.12656, Annotated_BL225C.CDS.9711, Annotated_BL225C.CDS.10655, Annotated_BL225C.CDS.7358, Annotated_BL225C.CDS.12666, Annotated_BL225C.CDS.10443, Annotated_BL225C.CDS.13081, Annotated_BL225C.CDS.10444, Annotated_BL225C.CDS.12721, Annotated_BL225C.CDS.9698, Annotated_BL225C.CDS.13687, Annotated_BL225C.CDS.9128

Subsystem: Amino sugar and nucleotide sugar metabolism